MetaCyc:L-tyrosine degradation I in an organism or community that the file does not name
Subsystem of Model Exported from COBRA Toolbox (emilpaulitz/PCM), a genome-scale metabolic model of an organism or community that the file does not name. It holds 11 reactions and 6 genes.

1. L-tyrosine:2-oxoglutarate aminotransferase (R00734_EXP_1), EC 2.6.1.1, 2.6.1.9
   alpha-Ketoglutarate, 2-Oxoglutarate + H+, proton + L-Tyrosine + 0.00417876 prot_P0DI07 → Glutamate + 3-(4-Hydroxyphenyl)pyruvate  (chloroplast)
   Genes: At1g71920

2. L-tyrosine:2-oxoglutarate aminotransferase (reversible) (R00734_REV_EXP_1), EC 2.6.1.1, 2.6.1.9
   Glutamate + 3-(4-Hydroxyphenyl)pyruvate + 0.0225682 prot_P0DI07 → alpha-Ketoglutarate, 2-Oxoglutarate + H+, proton + L-Tyrosine  (chloroplast)
   Genes: At1g71920

3. L-tyrosine:2-oxoglutarate aminotransferase (R00734_EXP_2), EC 2.6.1.1, 2.6.1.9
   alpha-Ketoglutarate, 2-Oxoglutarate + H+, proton + L-Tyrosine + 0.00456989 prot_Q9SIE1 → Glutamate + 3-(4-Hydroxyphenyl)pyruvate  (chloroplast)
   Genes: At2g22250

4. L-tyrosine:2-oxoglutarate aminotransferase (reversible) (R00734_REV_EXP_2), EC 2.6.1.1, 2.6.1.9
   Glutamate + 3-(4-Hydroxyphenyl)pyruvate + 0.0246806 prot_Q9SIE1 → alpha-Ketoglutarate, 2-Oxoglutarate + H+, proton + L-Tyrosine  (chloroplast)
   Genes: At2g22250

5. L-tyrosine:2-oxoglutarate aminotransferase (R00734_EXP_3), EC 2.6.1.1, 2.6.1.9
   alpha-Ketoglutarate, 2-Oxoglutarate + H+, proton + L-Tyrosine + 0.00446514 prot_P46248 → Glutamate + 3-(4-Hydroxyphenyl)pyruvate  (chloroplast)
   Genes: At4g31990

6. L-tyrosine:2-oxoglutarate aminotransferase (reversible) (R00734_REV_EXP_3), EC 2.6.1.1, 2.6.1.9
   Glutamate + 3-(4-Hydroxyphenyl)pyruvate + 0.0241149 prot_P46248 → alpha-Ketoglutarate, 2-Oxoglutarate + H+, proton + L-Tyrosine  (chloroplast)
   Genes: At4g31990

7. L-tyrosine:2-oxoglutarate aminotransferase (R00734_EXP_4), EC 2.6.1.1, 2.6.1.9
   alpha-Ketoglutarate, 2-Oxoglutarate + H+, proton + L-Tyrosine + 0.00417876 prot_B9DHD3 → Glutamate + 3-(4-Hydroxyphenyl)pyruvate  (chloroplast)
   Genes: At5g10330

8. L-tyrosine:2-oxoglutarate aminotransferase (reversible) (R00734_REV_EXP_4), EC 2.6.1.1, 2.6.1.9
   Glutamate + 3-(4-Hydroxyphenyl)pyruvate + 0.0225682 prot_B9DHD3 → alpha-Ketoglutarate, 2-Oxoglutarate + H+, proton + L-Tyrosine  (chloroplast)
   Genes: At5g10330

9. L-tyrosine:2-oxoglutarate aminotransferase (R00734_EXP_5), EC 2.6.1.1, 2.6.1.9
   alpha-Ketoglutarate, 2-Oxoglutarate + H+, proton + L-Tyrosine + 0.00438656 prot_P46644 → Glutamate + 3-(4-Hydroxyphenyl)pyruvate  (chloroplast)
   Genes: At5g11520

10. L-tyrosine:2-oxoglutarate aminotransferase (reversible) (R00734_REV_EXP_5), EC 2.6.1.1, 2.6.1.9
   Glutamate + 3-(4-Hydroxyphenyl)pyruvate + 0.0236905 prot_P46644 → alpha-Ketoglutarate, 2-Oxoglutarate + H+, proton + L-Tyrosine  (chloroplast)
   Genes: At5g11520

11. 4-hydroxyphenylpyruvate:oxygen oxidoreductase (hydroxylating,decarboxylating); 1.13.11.27 (R02521)
   O2, oxygen + 3-(4-Hydroxyphenyl)pyruvate + 7.53333 prot_P93836 → Homogentisate + CO2, carbon dioxide  (chloroplast)
   Genes: At1g06570

Genes: At1g71920, At2g22250, At4g31990, At5g10330, At5g11520, At1g06570